Cardiolipin Biosynthesis CL(16:1(9Z)/22:6(4Z,7Z,10Z,13Z,16Z,19Z)/18:0/22:5(7Z,10Z,13Z,16Z,19Z)) (SMP0289092)

Organism: Mus musculus
Category: Metabolite Pathway / Metabolic

Summary
Cardiolipin (CL) is an important component of the inner mitochondrial membrane where it constitutes about 20% of the total lipid composition. It is essential for the optimal function of numerous enzymes that are involved in mitochondrial energy metabolism (Wikipedia). Cardiolipin biosynthesis occurs mainly in the mitochondria, but there also exists an alternative synthesis route for CDP-diacylglycerol that takes place in the endoplasmic reticulum. This second route may supplement this pathway. All membrane-localized enzymes are coloured dark green in the image. First, dihydroxyacetone phosphate (or glycerone phosphate) from glycolysis is used by the cytosolic enzyme glycerol-3-phosphate dehydrogenase [NAD(+)] to synthesize sn-glycerol 3-phosphate. Second, the mitochondrial outer membrane enzyme glycerol-3-phosphate acyltransferase esterifies an acyl-group to the sn-1 position of sn-glycerol 3-phosphate to form 1-acyl-sn-glycerol 3-phosphate (lysophosphatidic acid or LPA). Third, the enzyme 1-acyl-sn-glycerol-3-phosphate acyltransferase converts LPA into phosphatidic acid (PA or 1,2-diacyl-sn-glycerol 3-phosphate) by esterifying an acyl-group to the sn-2 position of the glycerol backbone. PA is then transferred to the inner mitochondrial membrane to continue cardiolipin synthesis. Fourth, magnesium-dependent phosphatidate cytidylyltransferase catalyzes the conversion of PA into CDP-diacylglycerol. Fifth, CDP-diacylglycerol--glycerol-3-phosphate 3-phosphatidyltransferase synthesizes phosphatidylglycerophosphate (PGP). Sixth, phosphatidylglycerophosphatase and protein-tyrosine phosphatase dephosphorylates PGP to form phosphatidylglycerol (PG). Last, cardiolipin synthase catalyzes the synthesis of cardiolipin by transferring a phosphatidyl group from a second CDP-diacylglycerol to PG. It requires a divalent metal cation cofactor.

References
PMID 3027100, PMID 3755721, PMID 3015943, PMID 1721057, PMID 16682971, PMID 16141072